Path2Models BMID000000140646: Terpenoid backbone biosynthesis
Organism: Erwinia amylovora (strain ATCC 49946 / CCPPB 0273 / Ea273 / 27-3)
16 reactions and 22 genes.
The model assigns no subsystems; reactions are grouped by the KEGG pathway of their KEGG reaction, so a group may be only a fragment of its pathway. Arrows are two-way because the pipeline did not curate directions.

1. Acetyl-CoA:acetyl-CoA C-acetyltransferase (MNXR341_i), EC 2.3.1.16, 2.3.1.9
   CoA + acetoacetyl-CoA(4-) ⇌ 2 acetyl-CoA(4-)  (intracellular)
   Genes: EAM_0757
   KEGG R00238

2. 1-Deoxy-D-xylulose-5-phosphate pyruvate-lyase (carboxylating) (MNXR1819_i), EC 2.2.1.7
   H(+) + pyruvate + D-glyceraldehyde 3-phosphate ⇌ CO(2) + 1-deoxy-D-xylulose 5-phosphate(2-)  (intracellular)
   Genes: EAM_0973 or MetaCyc_GJAV_1017_MONOMER
   KEGG R05636

3. 1-Deoxy-D-xylulose-5-phosphate isomeroreductase (MNXR1818_i), EC 1.1.1.267
   H(+) + NADPH + 1-deoxy-D-xylulose 5-phosphate(2-) ⇌ 2-C-methyl-D-erythritol 4-phosphate(2-) + NADP(+)  (intracellular)
   Genes: EAM_0823 or MetaCyc_GJAV_860_MONOMER
   KEGG R05688

4. CTP: 2-C-Methyl-D-erythritol 4-phosphate cytidylyltransferase (MNXR3483_i), EC 2.7.7.60
   H(+) + diphosphate(3-) + 4-CDP-2-C-methyl-D-erythritol(2-) ⇌ H(+) + 2-C-methyl-D-erythritol 4-phosphate(2-) + CTP(3-)  (intracellular)
   Genes: EAM_2685 or MetaCyc_GJAV_2771_MONOMER
   KEGG R05633

5. dimethyallyl diphosphate:NADP+ oxidoreductase (MNXR57608_i), EC 1.17.1.2
   Dimethylallyl diphosphate + H2O + NADP(+) ⇌ H(+) + NADPH + 1-hydroxy-2-methyl-2-(E)-butenyl 4-diphosphate  (intracellular)
   Genes: EAM_0658 or MetaCyc_GJAV_695_MONOMER
   KEGG R07219

6. (E)-4-hydroxy-3-methylbut-2-en-1-yl-diphosphate:oxidized ferredoxin oxidoreductase (hydrating) (MNXR57061_i), EC 1.17.7.1
   H(+) + 2-C-methyl-D-erythritol 2,4-cyclic diphosphate(2-) + 2 reduced ferredoxin ⇌ 2 oxidized ferredoxin + H2O + 1-hydroxy-2-methyl-2-(E)-butenyl 4-diphosphate  (intracellular)
   Genes: EAM_2475 or MetaCyc_GJAV_2552_MONOMER
   KEGG R08689

7. R08210 (MNXR55241_i), EC 1.17.1.2
   Dimethylallyl diphosphate + H2O + NAD(+) ⇌ H(+) + NADH(2-) + 1-hydroxy-2-methyl-2-(E)-butenyl 4-diphosphate  (intracellular)
   Genes: EAM_0658
   KEGG R08210

8. isopentenyl-diphosphate:NAD(P)+ oxidoreductase (MNXR57060_i), EC 1.17.1.2
   H2O + NADP(+) + Isopentenyl diphosphate ⇌ H(+) + NADPH + 1-hydroxy-2-methyl-2-(E)-butenyl 4-diphosphate  (intracellular)
   Genes: EAM_0658 or MetaCyc_GJAV_695_MONOMER
   KEGG R05884

9. isopentenyl-diphosphate:NAD+ oxidoreductase (MNXR55660_i), EC 1.17.1.2
   H2O + NAD(+) + Isopentenyl diphosphate ⇌ H(+) + NADH(2-) + 1-hydroxy-2-methyl-2-(E)-butenyl 4-diphosphate  (intracellular)
   Genes: EAM_0658
   KEGG R08209

10. ATP:4-(Cytidine 5'-diphospho)-2-C-methyl-D-erythritol 2-phosphotransferase (MNXR1102_i), EC 2.7.1.148
   H(+) + 4-CDP-2-C-methyl-D-erythritol 2-phosphate + ADP ⇌ 4-CDP-2-C-methyl-D-erythritol(2-) + ATP  (intracellular)
   Genes: EAM_1583 or MetaCyc_GJAV_1644_MONOMER
   KEGG R05634

11. 2-Phospho-4-(cytidine 5'-diphospho)-2-C-methyl-D-erythritol CMP-lyase (cyclizing) (MNXR3474_i), EC 4.6.1.12
   4-CDP-2-C-methyl-D-erythritol 2-phosphate ⇌ 2-C-methyl-D-erythritol 2,4-cyclic diphosphate(2-) + CMP  (intracellular)
   Genes: EAM_2684 or MetaCyc_GJAV_2770_MONOMER
   KEGG R05637

12. Isopentenyl-diphosphate delta3-delta2-isomerase (MNXR55657_i), EC 5.3.3.2
   Dimethylallyl diphosphate ⇌ Isopentenyl diphosphate  (intracellular)
   Genes: EAM_1238 or MetaCyc_GJAV_1294_MONOMER
   KEGG R01123

13. GPPSYN-RXN (MNXR55238_i), EC 2.5.1.1, 2.5.1.10, 2.5.1.29
   Dimethylallyl diphosphate + Isopentenyl diphosphate ⇌ Geranyl diphosphate + diphosphate(3-)  (intracellular)
   Genes: EAM_0974 or MetaCyc_GJAV_1018_MONOMER
   KEGG R01658

14. Geranyl-diphosphate:isopentenyl-diphosphate geranyltrans-transferase (MNXR55607_i), EC 2.5.1.1, 2.5.1.10, 2.5.1.29
   Geranyl diphosphate + Isopentenyl diphosphate ⇌ diphosphate(3-) + Farnesyl diphosphate  (intracellular)
   Genes: EAM_0974 or MetaCyc_GJAV_1018_MONOMER
   KEGG R02003

15. (2E,6E)-farnesyl-diphosphate:isopentenyl-diphosphate cistransferase (adding 8 isopentenyl units) (MNXR55990_i), EC 2.5.1.31
   Farnesyl diphosphate + 8 Isopentenyl diphosphate ⇌ 8 diphosphate(3-) + Undecaprenyl diphosphate  (intracellular)
   Genes: EAM_0824
   KEGG R06447

16. (2E,6E)-farnesyl-diphosphate:isopentenyl-diphosphate farnesyltranstransferase (adding 5 isopentenyl units) (MNXR55805_i), EC 2.5.1.90
   Farnesyl diphosphate + 5 Isopentenyl diphosphate ⇌ 5 diphosphate(3-) + all-trans-Octaprenyl diphosphate  (intracellular)
   Genes: EAM_3089 or MetaCyc_GJAV_3182_MONOMER
   KEGG R09248

Genes: EAM_0757, EAM_0973, MetaCyc_GJAV_1017_MONOMER, EAM_0823, MetaCyc_GJAV_860_MONOMER, EAM_2685, MetaCyc_GJAV_2771_MONOMER, EAM_1583, MetaCyc_GJAV_1644_MONOMER, EAM_2684, MetaCyc_GJAV_2770_MONOMER, EAM_2475, MetaCyc_GJAV_2552_MONOMER, EAM_0658, MetaCyc_GJAV_695_MONOMER, EAM_1238, MetaCyc_GJAV_1294_MONOMER, EAM_0974, MetaCyc_GJAV_1018_MONOMER, EAM_0824, EAM_3089, MetaCyc_GJAV_3182_MONOMER